A KEGG organism pathway
Organism: Stereum hirsutum (Eukaryotes > Fungi > Basidiomycetes > Agaricomycetes)
Genes are placed on KEGG's reference pathway by orthology. The organism may not use every step.

Reactions:
- Benzoate => 4-Hydroxybenzoate. Benzoate + [Reduced NADPH---hemoprotein reductase] + Oxygen <=> 4-Hydroxybenzoate + [Oxidized NADPH---hemoprotein reductase] + H2O (R01295, EC 1.14.14.92). Catalysed by benzoate 4-monooxygenase: STEHIDRAFT_94174.
- epsilon-Caprolactone => 6-Hydroxyhexanoic acid. epsilon-Caprolactone + H2O <=> 6-Hydroxyhexanoic acid (R03751, EC 3.1.1.17). Catalysed by gluconolactonase: STEHIDRAFT_138260, STEHIDRAFT_45584.
- 6-Hydroxyhexanoic acid => Adipate semialdehyde. 6-Hydroxyhexanoic acid + NADP+ <=> Adipate semialdehyde + NADPH + H+ (R05231, EC 1.1.1.2). Catalysed by alcohol dehydrogenase (NADP+): STEHIDRAFT_135765, STEHIDRAFT_156484, STEHIDRAFT_64225, STEHIDRAFT_69515, STEHIDRAFT_72286.
- 1-Hydroxymethylnaphthalene => 1-Naphthaldehyde. 1-Hydroxymethylnaphthalene + NAD+ <=> 1-Naphthaldehyde + NADH + H+ (R06917, EC 1.1.1.1). Catalysed by S-(hydroxymethyl)glutathione dehydrogenase / alcohol dehydrogenase: STEHIDRAFT_122487; alcohol dehydrogenase, propanol-preferring: STEHIDRAFT_101271, STEHIDRAFT_52541, STEHIDRAFT_65594.
- (2-Naphthyl)methanol => 2-Naphthaldehyde. (2-Naphthyl)methanol + NAD+ <=> 2-Naphthaldehyde + NADH + H+ (R06927, EC 1.1.1.1). Catalysed by S-(hydroxymethyl)glutathione dehydrogenase / alcohol dehydrogenase: STEHIDRAFT_122487; alcohol dehydrogenase, propanol-preferring: STEHIDRAFT_101271, STEHIDRAFT_52541, STEHIDRAFT_65594.

This pathway is Degradation of aromatic compounds - Stereum hirsutum.
KEGG pathway shs01220
Class: Pathway map
